One subsystem of KBase model GCF_000196355.1, a genome-scale metabolic model of Nitrosospira multiformis ATCC 25196: 12 reactions and 15 genes.
The model file names no subsystems; reactions are grouped by the subsystem or pathway that their identifiers have in BiGG, VMH, KEGG or MetaCyc, so a group may be only a fragment of its pathway.

1. acetyl-CoA:L-serine O-acetyltransferase, EC 2.3.1.30
   Acetyl-CoA + L-Serine -> CoA + O-Acetyl-L-serine  (cytosol)
   Genes: NMUL_RS10830

2. O3-acetyl-L-serine:hydrogen-sulfide 2-amino-2-carboxyethyltransferase, EC 2.5.1.47, 2.5.1.65
   H2S + O-Acetyl-L-serine -> Acetate + L-Cysteine  (cytosol)
   Genes: NMUL_RS10825 or NMUL_RS11590

3. L-Cysteine hydrogen-sulfide-lyase (deaminating; pyruvate-forming), EC 4.1.99.1, 4.4.1.1, 4.4.1.28
   H2O + L-Cysteine -> NH3 + Pyruvate + H+ + H2S  (cytosol)
   Genes: NMUL_RS11775

4. O4-succinyl-L-homoserine:hydrogen sulfide S-(3-amino-3-carboxypropyl)transferase, EC 2.5.1.-, 2.5.1.48
   H2S + O-Succinyl-L-homoserine -> Succinate + Homocysteine  (cytosol)
   Genes: NMUL_RS09975 and NMUL_RS07865

5. 5-Methyltetrahydropteroyltri-L-glutamate:L-homocysteine S-methyltransferase, EC 2.1.1.14
   Homocysteine + 5-Methyltetrahydropteroyltri-L-glutamate <-> L-Methionine + Tetrahydropteroyltri-L-glutamate  (cytosol)
   Genes: NMUL_RS07845 and NMUL_RS13720

6. ATP:L-methionine S-adenosyltransferase, EC 2.5.1.6
   H2O + ATP + L-Methionine -> Phosphate + PPi + S-Adenosyl-L-methionine + H+  (cytosol)
   Genes: NMUL_RS13240 and NMUL_RS00185

7. L-methionine:oxidized-thioredoxin S-oxidoreductase, EC 1.8.4.13, 1.8.4.14
   H2O + L-Methionine + trdox <-> L-Methionine S-oxide + trdrd  (cytosol)
   Genes: NMUL_RS01730 and NMUL_RS12800

8. O-acetyl-L-homoserine acetate-lyase (L-homocysteine forming)
   H2S2O3 + O-Acetyl-L-homoserine + trdrd -> Acetate + H+ + Sulfite + Homocysteine + trdox  (cytosol)
   Genes: NMUL_RS09975 and NMUL_RS07865

9. 5-Methyltetrahydrofolate:L-homocysteine S-methyltransferase, EC 2.1.1.13
   Homocysteine + 5-Methyltetrahydrofolate <-> L-Methionine + Tetrahydrofolate  (cytosol)
   Genes: NMUL_RS00230

10. S-Adenosyl-L-homocysteine hydrolase, EC 3.3.1.1
   H2O + S-Adenosyl-homocysteine <-> Homocysteine + Adenosine  (cytosol)
   Genes: NMUL_RS13235

11. O-acetyl-L-homoserine:hydrogen sulfide S-(3-amino-3-carboxypropyl)transferase, EC 2.5.1.49, 4.2.99.10
   H2S + O-Acetyl-L-homoserine -> Acetate + Homocysteine  (cytosol)
   Genes: NMUL_RS09975 and NMUL_RS07865

12. Acetyl-CoA:L-homoserine O-acetyltransferase, EC 2.3.1.31
   Acetyl-CoA + L-Homoserine -> CoA + O-Acetyl-L-homoserine  (cytosol)
   Genes: NMUL_RS01150

Subsystem: Cysteine and methionine metabolism